Reactions with no subsystem in Escherichia coli (genome 562.46723)
Subsystem of BiGGr 562_46723, a genome-scale metabolic model of Escherichia coli (genome 562.46723). It holds 18 reactions and 32 genes.

- Ecoli_panGEMs__C16463 + H2O → pGpG(3-) in the cytosol. cyclic bis(3'->5')diguanylate 3'-guanylylhydrolase, encoded by (((((((LKOMKNJG_02262 and LKOMKNJG_03663) and LKOMKNJG_01650) and LKOMKNJG_03400) and LKOMKNJG_01443) and LKOMKNJG_00271) and LKOMKNJG_05000) and LKOMKNJG_04077) and LKOMKNJG_02699.
- Ecoli_panGEMs__C11478 + (S)-S-adenosyl-L-methionine → Ecoli_panGEMs__C04728 + S-adenosyl-L-homocysteine zwitterion in the cytosol. S-adenosyl-L-methionine:tRNA 5-(aminomethyl)-2-thiouridylate N-methyltransferase, encoded by LKOMKNJG_01508.
- Ecoli_panGEMs__C00821 + (S)-S-adenosyl-L-methionine ⇌ Ecoli_panGEMs__C03391 + S-adenosyl-L-homocysteine zwitterion in the cytosol. S-adenosyl-L-methionine:adenine in DNA N6-methyltransferase, encoded by LKOMKNJG_04725.
- Ecoli_panGEMs__cph4 → Ecoli_panGEMs__nh4 + 7-carboxylato-7-deazaguanine in the cytosol. 6-carboxy-5,6,7,8-tetrahydropterin ammonia-lyase, encoded by LKOMKNJG_01060.
- Ecoli_panGEMs__acoa + L-glutamine → Ecoli_panGEMs__C02716 + coenzyme A(4-) in the cytosol. acyl-CoA:L-glutamine N-acyltransferase, encoded by LKOMKNJG_00988.
- Ecoli_panGEMs__C22293 + H2O → acetate + cytidine in the cytosol. N4-acetylcytidine amidohydrolase, encoded by LKOMKNJG_00913.
- Ecoli_panGEMs__C03798 → Ecoli_panGEMs__C03633 in the cytosol. peptidylproline cis-trans-isomerase, encoded by ((((LKOMKNJG_00486 and LKOMKNJG_00468) and LKOMKNJG_05325) and LKOMKNJG_04849) and LKOMKNJG_04642) and LKOMKNJG_04002.
- 2 Ecoli_panGEMs__focytcc553 + Ecoli_panGEMs__h2o2 → 2 Ecoli_panGEMs__ficytc + 2 H2O in the cytosol. ferrocytochrome-c:hydrogen-peroxide oxidoreductase, encoded by LKOMKNJG_00282.
- acetyl-CoA(4-) + L-phenylalanine zwitterion → Ecoli_panGEMs__C03519 + coenzyme A(4-) in the cytosol. acetyl-CoA:L-phenylalanine N-acetyltransferase, encoded by LKOMKNJG_00392.
- Ecoli_panGEMs__C16638 + Selenophosphate + H2O → Ecoli_panGEMs__sectrna + 2 phosphate in the cytosol. selenophosphate:O-phospho-L-seryl-tRNASec selenium transferase, encoded by LKOMKNJG_00207.
- Ecoli_panGEMs__C21171 + H2O → Ecoli_panGEMs__C08362 + Ecoli_panGEMs__C21172 in the cytosol. [Wnt]-O-(9Z)-hexadec-9-enoyl-L-serine acylhydrolase, encoded by LKOMKNJG_04867 and LKOMKNJG_03862.
- Ecoli_panGEMs__cdpdag_cho + Ecoli_panGEMs__pglyc_cho → Ecoli_panGEMs__clpn_cho + cytidine 5'-monophosphate(2-) in the cytosol. CDP-diacylglycerol:phosphatidylglycerol diacylglycerolphosphotransferase (CMP-forming), encoded by LKOMKNJG_03272.
- glyceraldehyde 3-phosphate(2-) + NAD(1-) + phosphate ⇌ 3-phosphonato-D-glyceroyl phosphate(4-) + hydron + NADH(2-) in the cytosol. glyceraldehyde-3-phosphate dehydrogenase, encoded by LKOMKNJG_02779.
- Ecoli_panGEMs__h2co3 + ATP(4-) + hydron + L-threonine zwitterion → Ecoli_panGEMs__C20641 + H2O + diphosphate(3-) in the cytosol. ATP:L-threonyl,HCO3- adenylyltransferase, encoded by LKOMKNJG_00537.
- Ecoli_panGEMs__C17324 + Ecoli_panGEMs__C20641 → Ecoli_panGEMs__C20751 + adenosine 5'-monophosphate(2-) in the cytosol. L-threonylcarbamoyladenylate:adenine37 in tRNA N6-L-threonylcarbamoyltransferase, encoded by LKOMKNJG_00752.
- glutathionate(1-) → Ecoli_panGEMs__5oxpro + L-cysteinylglycine zwitterion in the cytosol. glutathione gamma-glutamyl cyclotransferase (5-oxo-L-proline producing), encoded by LKOMKNJG_03003.
- Ecoli_panGEMs__C11516 + H2O → Ecoli_panGEMs__manglyc + phosphate in the cytosol. 2-O-(alpha-D-mannosyl)-3-phosphoglycerate phosphohydrolase, encoded by LKOMKNJG_02094.
- Ecoli_panGEMs__C18026 → Ecoli_panGEMs__co2 + butyryl-CoA(4-) in the cytosol. (S)-ethylmalonyl-CoA carboxy-lyase (butanoyl-CoA-forming), encoded by LKOMKNJG_00896.